One subsystem of blankName (saracardoso/Metabolic_Models), a genome-scale metabolic model of Homo sapiens: 22 reactions and 11 genes.

reaction | equation | compartment | EC | gene rule | PMID
MAR01174 | 3-oxo-10(R)-hydroxy-octadeca-(6E,8E,12Z)-trienoate + CoA -> 8(R)-hydroxy-hexadeca-(4E,6E,10Z)-trienoate + acetyl-CoA | mitochondria | 2.3.1.16, 1.1.1.211 | HADHA and HADHB and ACAA2 | 11356170
MAR01175 | 8(R)-hydroxy-hexadeca-(4E,6E,10Z)-trienoate + O2 -> 8(R)-hydroxy-hexadeca-(2E,4E,6E,10Z)-tetraenoate + H2O2 | mitochondria | 1.3.3.6 | ACOX3 or ACOX1 | 11356170
MAR01176 | 8(R)-hydroxy-hexadeca-(2E,4E,6E,10Z)-tetraenoate + H+ + NADPH -> 8(R)-hydroxy-hexadeca-(2E,6E,10Z)-trienoate + NADP+ | mitochondria | 1.3.1.34 | DECR1 or DECR2 | 11356170
MAR01177 | 8(R)-hydroxy-hexadeca-(2E,6E,10Z)-trienoate + H2O -> 3(S),8(R)-dihydroxy-(6E,10Z)-hexadecadienoate | mitochondria | 4.2.1.17 | HADHA and EHHADH and ECHS1 | 11356170
MAR01178 | 3(S),8(R)-dihydroxy-(6E,10Z)-hexadecadienoate + NAD+ -> 3-oxo-8(R)-hydroxy-hexadeca-(6E,10Z)-dienoate + H+ + NADH | mitochondria | 1.1.1.35, 1.1.1.211 | HSD17B10 and HADHA and HADH | 11356170
MAR01179 | 3-oxo-8(R)-hydroxy-hexadeca-(6E,10Z)-dienoate + CoA -> 6(R)-hydroxy-tetradeca-(4E,8Z)-dienoate + acetyl-CoA | mitochondria | 2.3.1.16, 1.1.1.211 | HADHA and HADHB and ACAA2 | 11356170
MAR01180 | 6(R)-hydroxy-tetradeca-(4E,8Z)-dienoate + O2 -> 6(R)-hydroxy-tetradeca-(2E,4E,8Z)-trienoate + H2O2 | mitochondria | 1.3.3.6 | ACOX3 or ACOX1 | 11356170
MAR01181 | 6(R)-hydroxy-tetradeca-(2E,4E,8Z)-trienoate + H+ + NADPH <-> 6(R)-hydroxy-tetradeca-(2E,8Z)-dienoate + NADP+ | mitochondria | 1.3.1.34 | DECR1 or DECR2 | 11356170
MAR01182 | 6(R)-hydroxy-tetradeca-(2E,8Z)-dienoate + H2O -> 3(S),6(R)-dihydroxy-tetradec-(8Z)-enoate | mitochondria | 4.2.1.17 | HADHA and EHHADH and ECHS1 | 11356170
MAR01183 | 3(S),6(R)-dihydroxy-tetradec-(8Z)-enoate + NAD+ -> 3-oxo-6(R)-hydroxy-tetradec-8-cis-enoate + H+ + NADH | mitochondria | 1.1.1.35, 1.1.1.211 | HSD17B10 and HADHA and HADH | 11356170
MAR01184 | 3-oxo-6(R)-hydroxy-tetradec-8-cis-enoate + CoA -> 4(R)-hydroxy-dodec-(6Z)-enoate + acetyl-CoA | mitochondria | 2.3.1.16, 1.1.1.211 | HADHA and HADHB and ACAA2 | 11356170
MAR01221 | 3-oxo-8(S)-hydroxy-hexadeca-(6E,10Z)-dienoate + CoA <-> 6(S)-hydroxy-tetradeca-(4E,8Z)-dienoate + acetyl-CoA | mitochondria | 2.3.1.16, 1.1.1.211 | HADHA and HADHB and ACAA2 | 11356170
MAR01223 | 6(S)-hydroxy-tetradeca-(4E,8Z)-dienoate + O2 -> 6(S)-hydroxy-tetradeca-(2E,4E,8Z)-trienoate + H2O2 | mitochondria | 1.3.3.6 | ACOX3 or ACOX1 | 11356170
MAR01222 | 6(S)-hydroxy-tetradeca-(2E,4E,8Z)-trienoate + H+ + NADPH <-> 6(S)-hydroxy-tetradeca-(2E,8Z)-dienoate + NADP+ | mitochondria | 1.3.1.34 | DECR1 or DECR2 | 11356170
MAR01224 | 6(S)-hydroxy-tetradeca-(2E,8Z)-dienoate + H2O -> 3(S),6(S)-dihydroxy-tetradec-(8Z)-enoate | mitochondria | 4.2.1.17 | HADHA and EHHADH and ECHS1 | 11356170
MAR01225 | 3(S),6(S)-dihydroxy-tetradec-(8Z)-enoate + NAD+ -> 3-oxo-6(S)-hydroxy-tetradec-(8Z)-enoate + H+ + NADH | mitochondria | 1.1.1.35, 1.1.1.211 | HSD17B10 and HADHA and HADH | 11356170
MAR01226 | 3-oxo-6(S)-hydroxy-tetradec-(8Z)-enoate + CoA -> 4(S)-hydroxy-dodec-(6Z)-enoate + acetyl-CoA | mitochondria | 2.3.1.16, 1.1.1.211 | HADHA and HADHB and ACAA2 | 11356170
MAR01216 | 3-oxo-10(S)-hydroxy-octadeca-(6E,8E,12Z)-trienoate + CoA -> 8(S)-hydroxy-hexadeca-(4E,6E,10Z)-trienoate + acetyl-CoA | mitochondria | 2.3.1.16, 1.1.1.211 | HADHA and HADHB and ACAA2 | 11356170
MAR01217 | 8(S)-hydroxy-hexadeca-(4E,6E,10Z)-trienoate + O2 -> 8(S)-hydroxy-hexadeca-(2E,4E,6E,10Z)-tetraenoate + H2O2 | mitochondria | 1.3.3.6 | ACOX3 or ACOX1 | 11356170
MAR01218 | 8(S)-hydroxy-hexadeca-(2E,4E,6E,10Z)-tetraenoate + H+ + NADPH -> 8(S)-hydroxy-hexadeca-(2E,6E,10Z)-trienoate + NADP+ | mitochondria | 1.3.1.34 | DECR1 or DECR2 | 11356170
MAR01219 | 3(S),8(S)-dihydroxy-(6E,10Z)-hexadecadienoate <-> 8(S)-hydroxy-hexadeca-(2E,6E,10Z)-trienoate + H2O | mitochondria | 4.2.1.17 | HADHA and EHHADH and ECHS1 | 11356170
MAR01220 | 3(S),8(S)-dihydroxy-(6E,10Z)-hexadecadienoate + NAD+ <-> 3-oxo-8(S)-hydroxy-hexadeca-(6E,10Z)-dienoate + H+ + NADH | mitochondria | 1.1.1.35, 1.1.1.211 | HSD17B10 and HADHA and HADH | 11356170

Genes: HADHA, HADHB, ACAA2, ACOX3, ACOX1, DECR1, DECR2, EHHADH, ECHS1, HSD17B10, HADH

Subsystem: Beta oxidation of poly-unsaturated fatty acids (mitochondrial)